output_orthofinder_from_IAI1 (PaulineGHG/aucomana): Reactions with no subsystem (part 3 of 3)
Organism: an organism or community that the file does not name
529 reactions and 509 genes.

357. monooxygenase of the alternative pyrimidine degradation pathway
   FMNH2 + dioxygen => FMN-N5-peroxide + 2 H+  (cytosol)
   Genes: EcHS_A1127

358. monooxygenase of the alternative pyrimidine degradation pathway
   uracil + FMN-N5-peroxide => (Z)-3-ureidoacrylate + FMN-N5-oxide  (cytosol)
   Genes: EcHS_A1127

359. ornithine N-succinyltransferase
   succinyl-CoA + L-ornithine => H+ + N2-succinyl-L-ornithine + CoA  (cytosol)
   Genes: EcHS_A1830

360. putative hydroxyacylglutathione hydrolase
   S-(2-hydroxyacyl)glutathione + H2O => glutathione + a 2-hydroxy carboxylate + H+  (cytosol)
   Genes: EcHS_A0216

361. bifunctional histidinal dehydrogenase and histidinol dehydrogenase
   histidinol + 2 NAD+ + H2O => L-histidine + 2 NADH + 3 H+  (cytosol)
   Genes: EcHS_A2159

362. heme d biosynthesis
   heme b + hydrogen peroxide => heme d  (cytosol)
   Genes: EcHS_A1813

363. 4-hydroxyphenylacetate 3-monooxygenase small component, Flavin:NADH reductase
   FAD + NADH + 2 H+ => FADH2 + NAD+  (cytosol)
   Genes: EcHS_A4575

364. putative tartrate dehydrogenase
   meso-tartrate + NAD+ <=> H+ + 2-hydroxy-3-oxosuccinate + NADH  (cytosol)
   Genes: EcHS_A1888

365. putative tartrate dehydrogenase
   NAD+ + L-tartrate <=> H+ + NADH + 2-hydroxy-3-oxosuccinate  (cytosol)
   Genes: EcHS_A1888

366. methionine sulfoxide reductase B
   a protein-L-methionine-(S)-S-oxide + a reduced thioredoxin => a [protein]-L-methionine + an oxidized thioredoxin + H2O  (cytosol)
   Genes: (EcHS_A1863) or (EcHS_A4473)

367. 4-alpha-glucanotransferase (amylomaltase)
   an α-limit dextrin <=> a α-limit dextrin with short branches  (cytosol)
   Genes: EcHS_A3614

368. tyramine oxidase, copper-requiring
   a primary amine + H2O + dioxygen => an aldehyde + ammonium + hydrogen peroxide  (cytosol)
   Genes: EcHS_A1473

369. fused regulatory ATPase variant A; conserved hypothetical protein
   an unfolded protein + ATP + H2O => a protein + ADP + phosphate + H+  (cytosol)
   Genes: EcHS_A3962

370. carboxy-terminal protease for penicillin-binding protein 3
   a protein + H2O => 2 a peptide + 2 H+  (cytosol)
   Genes: EcHS_A1921

371. DNA-binding ATP-dependent protease La
   a protein + H2O => 2 a peptide + 2 H+  (cytosol)
   Genes: EcHS_A0516

372. proteolytic subunit of ClpA-ClpP and ClpX-ClpP ATP-dependent serine proteases
   a protein + ATP + 2 H2O => 2 a peptide + ADP + phosphate + 3 H+  (cytosol)
   Genes: EcHS_A0514

373. protease III
   a protein + H2O => 2 a peptide + 2 H+  (cytosol)
   Genes: EcHS_A2967

374. serine endoprotease, periplasmic
   a protein + H2O => 2 a peptide + 2 H+  (cytosol)
   Genes: (EcHS_A3423) or (EcHS_A3424) or (EcHS_A0165)

375. molecular chaperone and ATPase component of HslUV protease
   H2O + a protein => 2 a peptide + 2 H+  (cytosol)
   Genes: EcHS_A4163

376. tRNA-specific adenosine deaminase
   H+ + an adenosine34 in [tRNAArg2] + H2O => an inosine34 in [tRNAArg2] + ammonium  (cytosol)
   Genes: EcHS_A2712

377. lipoyl-protein ligase
   [glycine cleavage system lipoyl-carrier protein]-L-lysine + a lipoyl-[acp] => a [glycine-cleavage complex H protein] N6-[(R)-lipoyl]-L-lysine + a soluble [acyl-carrier protein] + H+  (cytosol)
   Genes: EcHS_A0682

378. lipoate--GcvH protein ligase
   [glycine cleavage system lipoyl-carrier protein]-L-lysine + ATP + (R)-lipoate => AMP + diphosphate + a [glycine-cleavage complex H protein] N6-[(R)-lipoyl]-L-lysine + H+  (cytosol)
   Genes: EcHS_A4621

379. N5-glutamine methyltransferase
   S-adenosyl-L-methionine + a [ribosomal protein L3]-L-glutamine => a [ribosomal protein L3]-N5-methyl-L-glutamine + S-adenosyl-L-homocysteine + H+  (cytosol)
   Genes: EcHS_A2482

380. dihydrouridine synthase
   a uridine in tRNA + NADPH + H+ => a 5,6-dihydrouridine in tRNA + NADP+  (cytosol)
   Genes: (EcHS_A4290) or (EcHS_A2274) or (EcHS_A3453)

381. ADP-ribose pyrophosphatase
   ADP-D-ribose + H2O => AMP + D-ribofuranose 5-phosphate + 2 H+  (cytosol)
   Genes: (EcHS_A3212) or (EcHS_A3592)

382. dITP/XTP pyrophosphatase
   dITP + H2O => H+ + dIMP + diphosphate  (cytosol)
   Genes: EcHS_A3114

383. dITP/XTP pyrophosphatase
   XTP + H2O => H+ + XMP + diphosphate  (cytosol)
   Genes: EcHS_A3114

384. GMP synthetase (glutamine aminotransferase)
   XMP + ammonium + ATP => GMP + AMP + diphosphate + 2 H+  (cytosol)
   Genes: EcHS_A2658

385. GMP reductase
   GMP + NADPH + 2 H+ => NADP+ + IMP + ammonium  (cytosol)
   Genes: EcHS_A0109

386. enterobactin hydrolase
   enterobactin + 3 H2O => 3 H+ + 3 N-(2,3-dihydroxybenzoyl)-L-serine  (cytosol)
   Genes: EcHS_A0634

387. trans-aconitate methyltransferase
   S-adenosyl-L-methionine + trans-aconitate => (E)-3-(methoxycarbonyl)pent-2-enedioate + S-adenosyl-L-homocysteine  (cytosol)
   Genes: EcHS_A1601

388. uracil-DNA-glycosylase
   a uracil in DNA + H2O => an apyrimidinic site in DNA + uracil  (cytosol)
   Genes: EcHS_A2737

389. exonuclease V (RecBCD complex)
   a double stranded DNA + H2O => a 5'-phosphooligonucleotide  (cytosol)
   Genes: (EcHS_A2966) or (EcHS_A2965) or (EcHS_A2968)

390. adenine DNA glycosylase
   DNA with adenine:7,8-dihydro-8-oxoguanine mismatch + H2O => an apurinic site within DNA + adenine  (cytosol)
   Genes: EcHS_A3122

391. cysteine sulfinate desulfinase
   3-sulfino-L-alanine + H2O => H+ + L-alanine + sulfite  (cytosol)
   Genes: EcHS_A2954

392. N-methyltryptophan oxidase, FAD-binding
   dioxygen + H2O + N-methyl-L-tryptophan => hydrogen peroxide + formaldehyde + L-tryptophan  (cytosol)
   Genes: EcHS_A1182

393. HCP oxidoreductase, NADH-dependent
   an oxidized hybrid-cluster protein + NADH => a reduced hybrid-cluster protein + NAD+  (cytosol)
   Genes: EcHS_A0976

394. isoaspartyl dipeptidase
   β-aspartyl dipeptide + H2O => L-aspartate + a proteinogenic amino acid  (cytosol)
   Genes: EcHS_A4556

395. murein peptide amidase A
   peptidoglycan D-alanyl-DAP crosslink + H2O => peptidoglycan tetrapeptide, glycan chain 1 + peptidoglycan tetrapeptide, glycan chain 2  (cytosol)
   Genes: (EcHS_A1442) or (EcHS_A2480)

396. thiamin pyrimidine pyrophosphate hydrolase
   4-amino-2-methyl-5-(diphosphooxymethyl)pyrimidine + H2O => H+ + 4-amino-2-methyl-5-(phosphooxymethyl)pyrimidine + phosphate  (cytosol)
   Genes: EcHS_A0523

397. purine nucleoside phosphoramidase
   GMP-N-ε-(N-α-acetyl lysine methyl ester) 5'-phosphoramidate + H2O => GMP + N-α-acetyl lysine methyl ester  (cytosol)
   Genes: EcHS_A1226

398. ATP-dependent helicase
   ATP + H2O + a supercoiled duplex DNA => ADP + phosphate + 2 a single stranded DNA  (cytosol)
   Genes: (EcHS_A1496) or (EcHS_A4038) or (EcHS_A4292) or (EcHS_A1896) or (EcHS_A1730)

399. NADH pyrophosphatase
   NADH + H2O => AMP + reduced β-nicotinamide D-ribonucleotide + 2 H+  (cytosol)
   Genes: EcHS_A4230

400. DNA exonuclease X
   a double stranded DNA + H2O => a single stranded DNA + a 5'-phosphomononucleotide  (cytosol)
   Genes: EcHS_A1935

401. 2'-5' RNA ligase
   a 5'-half-tRNA molecule with a 2',3'-cyclic phosphate end + a 3'-half-tRNA molecule with a 5'-OH end <=> a ligated tRNA with a 2'-5' linkage  (cytosol)
   Genes: EcHS_A0150

402. phenylacetate pathway hotdog-fold thioesterase
   3,4-dihydroxyphenylacetyl-CoA + H2O => (3,4-dihydroxyphenyl)acetate + CoA + H+  (cytosol)
   Genes: EcHS_A1483

403. N-ethylmaleimide reductase, FMN-linked
   N-ethylmaleimide + NADPH + H+ => N-ethylsuccinimide + NADP+  (cytosol)
   Genes: EcHS_A1727

404. transposase
   an insertion sequence element IS30 <=> an insertion sequence IS30 with integrated transposon  (cytosol)
   Genes: (EcHS_A2032) or (EcHS_A2033) or (EcHS_A1516 and EcHS_A3890) or (EcHS_A0751) or (EcHS_A0751) or (EcHS_A0751) or (EcHS_A3608) or (EcHS_A0136) or (EcHS_A2033)

405. 3-methyl-adenine DNA glycosylase I, constitutive
   an N3-methyladenine in DNA + H2O => an apurinic site within DNA + 3-methyladenine  (cytosol)
   Genes: EcHS_A3749

406. membrane-bound lytic murein transglycosylase B
   a peptidoglycan dimer (generic) => a lipid II + GlcNAc-1,6-anhydro-MurNAc-pentapeptide  (cytosol)
   Genes: (EcHS_A0215) or (EcHS_A3124) or (EcHS_A2837)

407. fused glycosyl transferase; transpeptidase
   a peptidoglycan + a lipid II => a peptidoglycan + di-trans,octa-cis-undecaprenyl diphosphate  (cytosol)
   Genes: (EcHS_A0152) or (EcHS_A3401)

408. Lysozyme (Lysis protein) (Muramidase) (Endolysin)
   H2O + a peptidoglycan => a N-acetylmuramoyl-pentapeptide-diphosphoundecaprenol + N-Acetyl-D-glucosamine  (cytosol)
   Genes: (EcHS_A0304) or (EcHS_A1204)

409. N-acetylmuramoyl-l-alanine amidase I
   a peptidoglycan + H2O => ditrans,octacis-undecaprenyldiphospho-N-acetyl-(N-acetylglucosaminyl)muramate + a peptidoglycan pentapeptide  (cytosol)
   Genes: (EcHS_A4411) or (EcHS_A0114) or (EcHS_A2572) or (EcHS_A2963)

410. aminopeptidase B
   a PepB aminopeptidase substrate + H2O => a proteinogenic amino acid + a peptide  (cytosol)
   Genes: EcHS_A2674

411. zinc, cobalt and lead efflux system
   Zn2+ [cytosol] + ATP [cytosol] + H2O [cytosol] => Zn2+ [extracellular] + ADP [cytosol] + phosphate [cytosol] + H+ [cytosol]
   Genes: EcHS_A3668

412. serine hydroxymethyltransferase
   DL-allothreonine => acetaldehyde + glycine  (cytosol)
   Genes: EcHS_A2704

413. cryptic phospho-beta-glucosidase B
   H2O + arbutin 6-phosphate => β-D-glucose 6-phosphate + hydroquinone  (cytosol)
   Genes: EcHS_A3935

414. cryptic phospho-beta-glucosidase B
   salicin 6-phosphate + H2O => β-D-glucose 6-phosphate + salicyl alcohol  (cytosol)
   Genes: EcHS_A3935

415. putative diguanylate cyclase
   2 GTP => cyclic di-3',5'-guanylate + 2 diphosphate  (cytosol)
   Genes: (EcHS_A3732) or (EcHS_A1575) or (EcHS_A1871) or (EcHS_A0892) or (EcHS_A1872) or (EcHS_A1880) or (EcHS_A2532) or (EcHS_A2763) or (EcHS_A0453)

416. cAMP phosphodiesterase, heme-regulated
   cyclic di-3',5'-guanylate + H2O => H+ + 5'-phosphoguanylyl(3'→5')guanosine  (cytosol)
   Genes: (EcHS_A1398) or (EcHS_A1574) or (EcHS_A1905) or (EcHS_A0375)

417. NADH-azoreductase, FMN-dependent
   2 H+ + methyl red + 2 NADH => anthranilate + N,N-dimethyl-1,4-phenylenediamine + 2 NAD+  (cytosol)
   Genes: EcHS_A1495

418. methylase for 50S ribosomal subunit protein L11
   S-adenosyl-L-methionine + a non-methylated ribosomal protein L11 => a methylated ribosomal protein L11 + S-adenosyl-L-homocysteine  (cytosol)
   Genes: EcHS_A3451

419. toxin of the YafQ-DinJ toxin-antitoxin system
   an mRNA + H2O => 2 an mRNA fragment  (cytosol)
   Genes: EcHS_A0253

420. nucleotide hydrolase
   a 5' triphospho-[mRNA] + H2O => a 5'-phospho-[mRNA] + diphosphate + H+  (cytosol)
   Genes: EcHS_A2976

421. biotin sulfoxide reductase
   d-biotin d-sulfoxide + a reduced thioredoxin => biotin + an oxidized thioredoxin + H2O  (cytosol)
   Genes: EcHS_A3752

422. thiosulfate:cyanide sulfurtransferase (rhodanese)
   a sulfurated + hydrogen cyanide => an unsulfurated + thiocyanate + H+  (cytosol)
   Genes: (EcHS_A1423) or (EcHS_A3622)

423. fused aldehyde dehydrogenase; enoyl-CoA hydratase
   2-oxepin-2(3H)-ylideneacetyl-CoA + NADP+ + 2 H2O => 3-oxo-5,6-didehydrosuberyl-CoA + NADPH + 2 H+  (cytosol)
   Genes: EcHS_A1474

424. 16S RNA m2G1207 methylase
   S-adenosyl-L-methionine + a guanine966 in 16S rRNA => S-adenosyl-L-homocysteine + an N2-methylguanine966 in 16S rRNA + H+  (cytosol)
   Genes: EcHS_A4605

425. ribonuclease G
   RNase G degradation substrate mRNA + H2O => 2 an mRNA fragment  (cytosol)
   Genes: EcHS_A3436

426. ribonuclease II
   RNase II poly-A substrate mRNA + H2O => RNase II substrate with no poly-A tail + AMP  (cytosol)
   Genes: EcHS_A1399

427. ribonuclease II
   mutated tRNA + H2O => a nucleoside 5'-monophosphate  (cytosol)
   Genes: (EcHS_A2414) or (EcHS_A1399)

428. putative AdoMet-dependent methyltransferase
   S-adenosyl-L-methionine + tellurite => methanetelluronate + S-adenosyl-L-homocysteine  (cytosol)
   Genes: EcHS_A1511

429. NADH-azoreductase, FMN-dependent
   2 a quinone + NADH + H+ => NAD+ + 2 a semiquinone  (cytosol)
   Genes: EcHS_A1495

430. enterobactin/ferric enterobactin esterase
   iron(III)-enterobactin complex + H2O => iron(III)-[N-(2,3-dihydroxybenzoyl)-L-serine trimer] complex + H+  (cytosol)
   Genes: EcHS_A0634

431. enterobactin/ferric enterobactin esterase
   iron(III)-[N-(2,3-dihydroxybenzoyl)-L-serine trimer] complex + H2O + H+ => iron(III)-[(2,3-dihydroxybenzoylserine)2] complex + N-(2,3-dihydroxybenzoyl)-L-serine  (cytosol)
   Genes: EcHS_A0634

432. enterobactin/ferric enterobactin esterase
   iron(III)-[(2,3-dihydroxybenzoylserine)2] complex + H2O + H+ => iron(III)-[N-(2,3-dihydroxybenzoyl)-L-serine] complex + N-(2,3-dihydroxybenzoyl)-L-serine  (cytosol)
   Genes: EcHS_A0634

433. outer membrane phospholipase A
   an L-1-phosphatidylethanolamine + H2O => a 2-acyl-1-lyso-phosphatidylethanolamine + a fatty acid + H+  (cytosol)
   Genes: EcHS_A4045

434. pyrimidine (deoxy)nucleoside triphosphate pyrophosphohydrolase
   2-hydroxy-dATP + H2O => 2-hydroxy-dAMP + diphosphate + H+  (cytosol)
   Genes: EcHS_A1843

435. alkanesulfonate monooxygenase, FMNH(2)-dependent
   1-butanesulfonate + dioxygen + FMNH2 => 1-butanal + sulfite + H2O + FMN + 2 H+  (cytosol)
   Genes: EcHS_A1044

436. cryptic 6-phospho-beta-glucosidase
   methyl β-D-glucoside 6-phosphate + H2O => β-D-glucose 6-phosphate + methanol  (cytosol)
   Genes: (EcHS_A3060) or (EcHS_A2852) or (EcHS_A1816) or (EcHS_A3935) or (EcHS_A1615)

437. UDP-N-acetylmuramate:L-alanyl-gamma-D-glutamyl- meso-diaminopimelate ligase
   UDP-N-acetyl-α-D-muramate + L-alanyl-γ-D-glutamyl-meso-2,6-diaminopimeloyl-D-alanine + ATP => UDP-N-acetylmuramoyl-L-alanyl-γ-D-glutamyl-meso-2,6-diaminopimeloyl-D-alanine + ADP + phosphate + H+  (cytosol)
   Genes: EcHS_A4486

438. L,D-carboxypeptidase A
   UDP-N-acetylmuramoyl-L-alanyl-γ-D-glutamyl-meso-2,6-diaminopimeloyl-D-alanine + H2O => D-alanine + UDP-N-acetyl-α-D-muramoyl-L-alanyl-γ-D-glutamyl-meso-2,6-diaminopimelate  (cytosol)
   Genes: EcHS_A1296

439. putative hexapeptide repeat acetyltransferase
   2-hydroxycyclohepta-1,4,6-triene-1-carboxyl-CoA + H2O => 2-hydroxycyclohepta-1,4,6-triene-1-carboxylate + CoA + H+  (cytosol)
   Genes: EcHS_A1487

440. phenylacetate pathway hotdog-fold thioesterase
   phenylacetyl-CoA + H2O => phenylacetate + CoA + H+  (cytosol)
   Genes: EcHS_A1483

441. acetylase for 30S ribosomal subunit protein S18
   a [protein]-L-lysine + acetyl-CoA => a [protein]-N6-acetyl-L-lysine + CoA + H+  (cytosol)
   Genes: (EcHS_A4607) or (EcHS_A4334)

442. isoprenoid biosynthesis protein with amidotransferase-like domain
   glyoxal + H2O => glycolate + H+  (cytosol)
   Genes: EcHS_A3402

443. nucleotide hydrolase
   a 5' diphospho-[mRNA] + H2O => a 5'-phospho-[mRNA] + phosphate + H+  (cytosol)
   Genes: EcHS_A2976

444. pyrimidine (deoxy)nucleoside triphosphate pyrophosphohydrolase
   ppGpp + 2 H2O => pGp + 2 phosphate + 2 H+  (cytosol)
   Genes: EcHS_A1843

445. NADPH quinone reductase
   a quinone + NADPH + H+ => a quinol + NADP+  (cytosol)
   Genes: (EcHS_A3206) or (EcHS_A0954)

446. putative amino acid racemase
   L-glutamine <=> D-glutamine  (cytosol)
   Genes: EcHS_A3576

447. cyclopropane fatty acyl phospholipid synthase (unsaturated-phospholipid methyltransferase)
   S-adenosyl-L-methionine + a [phospholipid]-palmitoleate => a [phospholipid]-8-(2-hexylcyclopropyl)octanoate + S-adenosyl-L-homocysteine + H+  (cytosol)
   Genes: EcHS_A1741

448. dethiobiotin synthetase
   (7R,8S)-diaminononanoate + CO2 => (7R,8S)-8-amino-7-(carboxyamino)nonanoate + 2 H+  (cytosol)
   Genes: EcHS_A0832

449. copper transporter
   Cu2+ [cytosol] + ATP [cytosol] + H2O [cytosol] => Cu2+ [extracellular] + ADP [cytosol] + phosphate [cytosol] + H+ [cytosol]
   Genes: EcHS_A0563

450. potassium translocating ATPase
   ATP [cytosol] + H2O [cytosol] + K+ [extracellular] => ADP [cytosol] + phosphate [cytosol] + H+ [cytosol] + K+ [cytosol]
   Genes: (EcHS_A0745) or (EcHS_A0743) or (EcHS_A0744)

451. vitamin B12 transporter subunit : ATP-binding component of ABC superfamily
   cob(I)inamide [extracellular] + ATP [cytosol] + H2O [cytosol] => phosphate [cytosol] + H+ [cytosol] + cob(I)inamide [cytosol] + ADP [cytosol]
   Genes: EcHS_A1789

452. ribose ABC transporter
   D-ribose [extracellular] + ATP [cytosol] + H2O [cytosol] => D-ribose [cytosol] + ADP [cytosol] + phosphate [cytosol] + H+ [cytosol]
   Genes: EcHS_A0387

453. D-galactofuranose ABC transporter
   D-galactofuranose [extracellular] + ATP [cytosol] + H2O [cytosol] => D-galactofuranose [cytosol] + ADP [cytosol] + phosphate [cytosol] + H+ [cytosol]
   Genes: EcHS_A0387

454. D-galactose ABC transporter
   D-galactose [extracellular] + ATP [cytosol] + H2O [cytosol] => D-galactose [cytosol] + ADP [cytosol] + phosphate [cytosol] + H+ [cytosol]
   Genes: EcHS_A0387

455. G protein coupled Fe2+ transport
   Fe2+ [extracellular] + GTP [cytosol] + H2O [cytosol] => Fe2+ [cytosol] + GDP [cytosol] + phosphate [cytosol] + H+ [cytosol]
   Genes: EcHS_A3605

456. Putative ATP-binding component of ABC sugar transport system
   α-D-galactofuranose [extracellular] + ATP [cytosol] + H2O [cytosol] => α-D-galactofuranose [cytosol] + phosphate [cytosol] + ADP [cytosol] + H+ [cytosol]
   Genes: EcHS_A0387

457. Putative ATP-binding component of ABC sugar transport system
   β-D-galactofuranose [extracellular] + ATP [cytosol] + H2O [cytosol] => β-D-galactofuranose [cytosol] + ADP [cytosol] + phosphate [cytosol] + H+ [cytosol]
   Genes: EcHS_A0387

458. tRNA (m7G46) methyltransferase, SAM-dependent
   S-adenosyl-L-methionine + a guanine46 in tRNA => an N7-methylguanine46 in tRNA + S-adenosyl-L-homocysteine  (cytosol)
   Genes: EcHS_A3121

459. tRNA pseudouridine synthase
   a uridine38-40 in tRNA => a pseudouridine38-40 in tRNA  (cytosol)
   Genes: (EcHS_A2935) or (EcHS_A3358) or (EcHS_A2469)

460. putative C32 tRNA thiolase
   an [L-cysteine desulfurase]-S-sulfanyl-L-cysteine + a cytosine32 in tRNA + ATP + 2 a reduced ferredoxin [iron-sulfur] cluster + H+ => an [L-cysteine desulfurase]-L-cysteine + a 2-thiocytosine32 in tRNA + AMP + diphosphate + 2 an oxidized ferredoxin [iron-sulfur] cluster  (cytosol)
   Genes: EcHS_A1461

461. tRNA (uracil-5-)-methyltransferase
   S-adenosyl-L-methionine + a uracil54 in tRNA => a 5-methyluracil54 in tRNA + S-adenosyl-L-homocysteine + H+  (cytosol)
   Genes: EcHS_A4199

462. acetylase for 30S ribosomal subunit protein S18
   acetyl-CoA + an [α-tubuline]-L-lysine <=> an [α-tubulin]-N6-acetyl-L-lysine + CoA + H+  (cytosol)
   Genes: (EcHS_A4607) or (EcHS_A4334)

463. bifunctional UDP-sugar hydrolase and 5'-nucleotidase
   a UDP-sugar + H2O => UMP + an α-D-aldose 1-phosphate + 2 H+  (cytosol)
   Genes: EcHS_A0557

464. GTP:uridine 5'-phosphotransferase
   uridine + GTP => H+ + UMP + GDP  (cytosol)
   Genes: EcHS_A2206

465. 4-hydroxyphenylacetate 3-monooxygenase large component
   vinylacetyl-CoA => crotonyl-CoA  (cytosol)
   Genes: EcHS_A4576

466. thioredoxin 2
   a protein with a disulfide bond + NAD(P)H + H+ => a protein with reduced L-cysteine residues + NAD(P)+  (cytosol)
   Genes: (EcHS_A2739) or (EcHS_A4377)

467. putative mannonate dehydrogenase
   NAD(P)+ + D-mannonate <=> H+ + D-mannuronate + NAD(P)H  (cytosol)
   Genes: EcHS_A1632

468. sulfite reductase, alpha subunit, flavoprotein
   riboflavin + NAD(P)H + 2 H+ => reduced riboflavin + NAD(P)+  (cytosol)
   Genes: (EcHS_A2904) or (EcHS_A1046) or (EcHS_A4066)

469. fused nitric oxide dioxygenase; dihydropteridine reductase 2
   (6R)-L-erythro-6,7-dihydrobiopterin + NAD(P)H + H+ => (6R)-L-erythro-5,6,7,8-tetrahydrobiopterin + NAD(P)+  (cytosol)
   Genes: (EcHS_A0625) or (EcHS_A2705)

470. pyrroline-5-carboxylate reductase, NAD(P)-binding
   NAD(P)H + (3R,5S)-3-hydroxy-1-pyrroline-5-carboxylate + 2 H+ => trans-4-hydroxy-L-proline + NAD(P)+  (cytosol)
   Genes: EcHS_A0454

471. O-6-alkylguanine-DNA:cysteine-protein methyltransferase
   an O6-methylguanine in DNA + a [protein]-L-cysteine => a guanine in DNA + a [protein]-S-methyl-L-cysteine  (cytosol)
   Genes: (EcHS_A1451) or (EcHS_A2352)

472. protein-tyrosine kinase
   ATP + a [protein]-L-tyrosine => a [protein]-L-tyrosine phosphate + H+ + ADP  (cytosol)
   Genes: EcHS_A1090 and EcHS_A2191

473. phosphotyrosine-protein phosphatase
   a [protein]-L-tyrosine phosphate + H2O => phosphate + a [protein]-L-tyrosine  (cytosol)
   Genes: (EcHS_A2192) or (EcHS_A1091)

474. 3-hydroxybutyryl-CoA dehydrogenase
   acetoacetyl-CoA + NADPH + H+ => (S)-3-hydroxybutanoyl-CoA + NADP+  (cytosol)
   Genes: EcHS_A1482

475. exonuclease III
   a [DNA]-3'-hydroxyl + H2O => a [DNA]-3'-hydroxyl + a 2'-deoxyribonucleoside 5'-monophosphate  (cytosol)
   Genes: EcHS_A1833

476. putative Alpha-amylase
   H2O + starch => maltose + glucose  (cytosol)
   Genes: (EcHS_A3774) or (EcHS_A2027) or (EcHS_A2793)

477. putative Alpha-amylase
   a (1→4)-α-D-glucan + H2O => a (1→4)-α-D-glucan  (cytosol)
   Genes: (EcHS_A3774) or (EcHS_A2027) or (EcHS_A2793)

478. putative alpha-glucosidase
   a (1→4)-α-D-glucan + H2O => a (1→4)-α-D-glucan + D-glucopyranose  (cytosol)
   Genes: (EcHS_A3867) or (EcHS_A0473)

479. 1,4-alpha-glucan branching enzyme
   a (1→4)-α-D-glucan => starch  (cytosol)
   Genes: EcHS_A3632

480. putative Alpha-amylase
   starch + H2O => a large-branched glucan  (cytosol)
   Genes: (EcHS_A3774) or (EcHS_A2027) or (EcHS_A2793)

481. putative Alpha-amylase
   a (1→4)-α-D-glucan + H2O => a (1→4)-α-D-glucan + maltohexaose  (cytosol)
   Genes: (EcHS_A3774) or (EcHS_A2027) or (EcHS_A2793)

482. chemotaxis regulator, protein-glutamate methyltransferase
   S-adenosyl-L-methionine + a [protein]-α-L-glutamate => S-adenosyl-L-homocysteine + a [protein]-L-glutamate-O5-methyl-ester  (cytosol)
   Genes: EcHS_A1980

483. fused chemotaxis regulator; protein-glutamate methylesterase in two-component regulatory system with CheA
   a [protein]-L-glutamate-O5-methyl-ester + H2O => a [protein]-α-L-glutamate + methanol + H+  (cytosol)
   Genes: EcHS_A1979

484. dephosphorylation of isocitrate dehydrogenase enzyme
   a phosphorylated isocitrate dehydrogenase + H2O => an isocitrate dehydrogenase + phosphate  (cytosol)
   Genes: EcHS_A4251

485. isocitrate dehydrogenase kinase/phosphatase
   an isocitrate dehydrogenase + ATP <=> a phosphorylated isocitrate dehydrogenase + ADP  (cytosol)
   Genes: EcHS_A4251

486. fused deadenylyltransferase; adenylyltransferase for glutamine synthetase
   ATP + a [glutamine-synthetase]-L-tyrosine => a [glutamine synthetase]-O4-(5'-adenylyl)-L-tyrosine + diphosphate  (cytosol)
   Genes: EcHS_A3230

487. fused deadenylyltransferase; adenylyltransferase for glutamine synthetase
   a [glutamine synthetase]-O4-(5'-adenylyl)-L-tyrosine + phosphate => a [glutamine-synthetase]-L-tyrosine + ADP  (cytosol)
   Genes: EcHS_A3230

488. anaerobic ribonucleoside-triphosphate reductase activating enzyme
   S-adenosyl-L-methionine + an inactive ribonucleoside triphosphate reductase + a reduced flavodoxin => an active ribonucleoside triphosphate reductase + 5'-deoxyadenosine + L-methionine + a flavodoxin semiquinone + H+  (cytosol)
   Genes: EcHS_A4490

489. putative oxidoreductase with FAD/NAD(P)-binding domain
   2 NADH + an electron-transfer quinone + 2 a flavodoxin semiquinone + 2 H+ => 2 NAD+ + an electron-transfer quinol + 2 a reduced flavodoxin  (cytosol)
   Genes: EcHS_A0049

490. cytochrome bd-II oxidase
   2 an electron-transfer quinol [cytosol] + 4 H+ [cytosol] + dioxygen [cytosol] => 2 an electron-transfer quinone [cytosol] + 4 H+ [extracellular] + 2 H2O [cytosol]
   Genes: (EcHS_A1087) or (EcHS_A1086) or (EcHS_A3422)

491. oxidoreductase that catalyzes reoxidation of DsbA protein disulfide isomerase I
   a [disulfide-bond carrier protein] with reduced L-cysteine residues + an electron-transfer quinone => a [disulfide-bond carrier protein] carrying a disulfide bond + an electron-transfer quinol  (cytosol)
   Genes: EcHS_A1288

492. NADPH quinone reductase
   an electron-transfer quinone + NADPH + H+ => an electron-transfer quinol + NADP+  (cytosol)
   Genes: EcHS_A3206

493. choline dehydrogenase, a flavoprotein
   an electron-transfer quinone + choline => an electron-transfer quinol + betaine aldehyde  (cytosol)
   Genes: EcHS_A0370

494. ATPase, activator of (R)-hydroxyglutaryl-CoA dehydratase
   a reduced flavodoxin + an inactive (R)-2-hydroxyglutaryl-CoA dehydratase + 2 ATP + 2 H2O => a flavodoxin semiquinone + an active (R)-2-hydroxyglutaryl-CoA dehydratase + 2 ADP + 2 phosphate + 3 H+  (cytosol)
   Genes: EcHS_A4562

495. putative pyruvate formate lyase activating enzyme
   a [formate C acetyltransferase]-glycine + S-adenosyl-L-methionine + a reduced flavodoxin => a [formate C acetyltransferase]-glycin -2-yl radical + 5'-deoxyadenosine + L-methionine + a flavodoxin semiquinone + H+  (cytosol)
   Genes: (EcHS_A1008) or (EcHS_A4614)

496. 2'-deoxycytidine 5'-triphosphate deaminase
   H+ + CTP + H2O => UTP + ammonium  (cytosol)
   Genes: EcHS_A2205

497. CTP synthetase
   ATP + UTP + ammonium => ADP + phosphate + CTP + 2 H+  (cytosol)
   Genes: EcHS_A2924

498. CDP-diglyceride synthase
   CTP + a 1-acyl-2-arachidonoyl-sn-glycerol 3-phosphate + H+ => a CDP-1-acyl-2-arachidonoyl-glycerol + diphosphate  (cytosol)
   Genes: EcHS_A0177

499. anaerobic ribonucleoside-triphosphate reductase
   CTP + a reduced thioredoxin => dCTP + an oxidized thioredoxin + H2O  (cytosol)
   Genes: EcHS_A4492

500. CDP-diglyceride synthase
   CTP + a 2,3,4-saturated 1,2-diacyl-sn-glycerol 3-phosphate + H+ => diphosphate + a CDP-2,3,4-saturated-diacylglycerol  (cytosol)
   Genes: EcHS_A0177

501. fused tRNA nucleotidyl transferase; 2'3'-cyclic phosphodiesterase and 2'nucleotidase and phosphatase
   a tRNA precursor + 2 CTP + ATP => a tRNA containing a 3' CCA end + 3 diphosphate  (cytosol)
   Genes: EcHS_A3233

502. anaerobic ribonucleoside-triphosphate reductase
   UTP + a reduced thioredoxin => dUTP + an oxidized thioredoxin + H2O  (cytosol)
   Genes: EcHS_A4492

503. uridylyltransferase
   PIIPROTEIN-CPLX + UTP => CPLX0-8568 + diphosphate  (cytosol)
   Genes: EcHS_A0169

504. uridylyltransferase
   PROTEIN-PII2 + UTP => diphosphate + URIDYLYL-PII2  (cytosol)
   Genes: EcHS_A0169

505. uridylyltransferase
   a PII protein + UTP <=> a uridylylated PII protein + diphosphate  (cytosol)
   Genes: EcHS_A0169

506. isopentenyl-adenosine A37 tRNA methylthiolase
   S-adenosyl-L-methionine + N6-(3-methylbut-2-en-1-yl)-adenosine37 in tRNA + a sulfurated + a reduced unknown two electron carrier => N6-(3-methylbut-2-en-1-yl)-2-thioadenosine37 in tRNA + an unsulfurated + 5'-deoxyadenosine + L-methionine + an oxidized unknown electron carrier + H+  (cytosol)
   Genes: EcHS_A0708

507. D-amino acid dehydrogenase
   D-arginine + H2O + an oxidized unknown electron carrier => 5-guanidino-2-oxopentanoate + ammonium + a reduced unknown two electron carrier  (cytosol)
   Genes: EcHS_A1292

508. isopentenyl-adenosine A37 tRNA methylthiolase
   2 S-adenosyl-L-methionine + N6-(3-methylbut-2-en-1-yl)-adenosine37 in tRNA + a sulfurated + a reduced unknown two electron carrier => N6-(3-methylbut-2-en-1-yl)-2-(methylsulfanyl)adenosine37 in tRNA + S-adenosyl-L-homocysteine + an unsulfurated + 5'-deoxyadenosine + L-methionine + an oxidized unknown electron carrier + 2 H+  (cytosol)
   Genes: EcHS_A0708

509. selenocysteine lyase, PLP-dependent
   L-selenocysteine + a reduced unknown two electron carrier => L-alanine + selenide + an oxidized unknown electron carrier + 2 H+  (cytosol)
   Genes: EcHS_A1761

510. isopentenyl-adenosine A37 tRNA methylthiolase
   S-adenosyl-L-methionine + N6-(3-methylbut-2-en-1-yl)-2-thioadenosine37 in tRNA => N6-(3-methylbut-2-en-1-yl)-2-(methylsulfanyl)adenosine37 in tRNA + S-adenosyl-L-homocysteine + H+  (cytosol)
   Genes: EcHS_A0708

511. phosphoglucosamine mutase
   a phosphorylated phosphoglucosamine mutase + D-glucosamine 6-phosphate <=> glucosamine 1,6-diphosphate + a phosphoglucosamine mutase  (cytosol)
   Genes: EcHS_A3368

512. phosphoglucosamine mutase
   glucosamine 1,6-diphosphate + a phosphoglucosamine mutase <=> α-D-glucosamine 1-phosphate + a phosphorylated phosphoglucosamine mutase  (cytosol)
   Genes: EcHS_A3368

513. PEP-protein phosphotransferase of PTS system (enzyme I)
   phosphoenolpyruvate + a [PTS enzyme I]-L-histidine => pyruvate + a [PTS enzyme I]-Nπ-phospho-L-histidine  (cytosol)
   Genes: (EcHS_A4182) or (EcHS_A2551) or (EcHS_A2975)

514. PEP-protein phosphotransferase of PTS system (enzyme I)
   a [PTS enzyme I]-Nπ-phospho-L-histidine + an [HPr]-L-histidine => a [PTS enzyme I]-L-histidine + an [HPr protein]-Nπ-phospho-L-histidine  (cytosol)
   Genes: (EcHS_A4182) or (EcHS_A2551) or (EcHS_A2975)

515. lytic murein endotransglycosylase E
   a mature peptidoglycan(n) (meso-DAP containing) => a mature peptidoglycan(n) (meso-DAP containing) + GlcNAc-1,6-anhMurNAc-L-Ala-γ-D-Glu-DAP-D-Ala  (cytosol)
   Genes: (EcHS_A0215) or (EcHS_A3124) or (EcHS_A2837) or (EcHS_A2959) or (EcHS_A1295)

516. O-6-alkylguanine-DNA:cysteine-protein methyltransferase
   an O4-methylthymine in DNA + a [protein]-L-cysteine => a thymine in DNA + a [protein]-S-methyl-L-cysteine  (cytosol)
   Genes: (EcHS_A1451) or (EcHS_A2352)

517. RNA 3'-terminal phosphate cyclase
   an [RNA]-3'-ribonucleoside-3'-(5'-diphosphoadenosine) => an [RNA]-3'-ribonucleoside-2',3'-cyclophosphate + AMP + H+  (cytosol)
   Genes: EcHS_A3617

518. RNA 3'-terminal phosphate cyclase
   ATP + an [RNA 3'-phosphate cyclase]-L-histidine => an [RNA 3'-phosphate cyclase]-Nτ-(5'-adenylyl)-L-histidine + diphosphate  (cytosol)
   Genes: EcHS_A3617

519. RNA 3'-terminal phosphate cyclase
   an [RNA 3'-phosphate cyclase]-Nτ-(5'-adenylyl)-L-histidine + an [RNA]-3'-ribonucleoside-3'-phosphate + H+ => an [RNA]-3'-ribonucleoside-3'-(5'-diphosphoadenosine) + an [RNA 3'-phosphate cyclase]-L-histidine  (cytosol)
   Genes: EcHS_A3617

520. beta N-acetyl-glucosaminidase
   chitin + H2O => chitin + N-Acetyl-D-glucosamine  (cytosol)
   Genes: EcHS_A1230

521. 3-mercaptopyruvate sulfurtransferase
   2-oxo-3-sulfanylpropanoate + a [3-mercaptopyruvate sulfurtransferase]-L-cysteine => a [3-mercaptopyruvate sulfurtransferase]-S-sulfanyl-L-cysteine + pyruvate  (cytosol)
   Genes: EcHS_A2672

522. 3-mercaptopyruvate sulfurtransferase
   a [3-mercaptopyruvate sulfurtransferase]-S-sulfanyl-L-cysteine + a reduced thioredoxin => a [3-mercaptopyruvate sulfurtransferase]-L-cysteine + hydrogen sulfide + an oxidized thioredoxin  (cytosol)
   Genes: EcHS_A2672

523. putative cytochrome b561
   2 superoxide [extracellular] + a ubiquinone [cytosol] + 2 H+ [cytosol] => 2 dioxygen [extracellular] + an ubiquinol [cytosol]
   Genes: (EcHS_A1180) or (EcHS_A1500)

524. cytochrome o ubiquinol oxidase
   2 an ubiquinol [cytosol] + dioxygen [cytosol] + 8 H+ [cytosol] => 2 a ubiquinone [cytosol] + 8 H+ [extracellular] + 2 H2O [cytosol]
   Genes: (EcHS_A0505) or (EcHS_A0507) or (EcHS_A0504) or (EcHS_A0506)

525. putative oxidoreductase with FAD/NAD(P)-binding domain
   a reduced electron-transfer flavoprotein + a ubiquinone => an ubiquinol + an oxidized electron-transfer flavoprotein + H+  (cytosol)
   Genes: EcHS_A0049

526. Acetyl-CoA acetyltransferase
   acetyl-CoA + a [protein]-L-cysteine <=> a [protein] S-acetyl-L-cysteine + CoA  (cytosol)
   Genes: (EcHS_A4068) or (EcHS_A1484) or (EcHS_A2493) or (EcHS_A2991)

527. Acetyl-CoA acetyltransferase
   a [protein] S-acetyl-L-cysteine + acetyl-CoA <=> acetoacetyl-CoA + a [protein]-L-cysteine  (cytosol)
   Genes: (EcHS_A2991) or (EcHS_A4068) or (EcHS_A2493)

528. NADH:flavorubredoxin oxidoreductase
   NADH + 2 an oxidized flavorubredoxin => NAD+ + 2 a reduced flavorubredoxin + H+  (cytosol)
   Genes: EcHS_A2847

529. flavorubredoxin oxidoreductase
   2 a reduced flavorubredoxin + 2 nitric oxide + 2 H+ => 2 an oxidized flavorubredoxin + nitrous oxide + H2O  (cytosol)
   Genes: EcHS_A2846